Pathway: Metabolic pathways - Streptococcus koreensis (part 1 of 4)
KEGG pathway ski01100
Organism: Streptococcus koreensis (Prokaryotes > Bacteria > Bacilli > Streptococcus)
Projected from a reference pathway through KEGG orthologs, so not all of it need apply to this organism.
Class: Pathway map

Fatty acid biosynthesis, elongation (module M00083, complete in this genome)
1) Acetyl-[acyl-carrier protein] + Malonyl-[acyl-carrier protein] <=> Acetoacetyl-[acp]. Acetyl-[acyl-carrier protein] + Malonyl-[acyl-carrier protein] <=> Acetoacetyl-[acp] + CO2 + Acyl-carrier protein (R04355, EC 2.3.1.179). Catalysed by 3-oxoacyl-[acyl-carrier-protein] synthase II: fabF (D7D50_00855).
2) Acetoacetyl-[acp] <=> (3R)-3-Hydroxybutanoyl-[acyl-carrier protein]. (3R)-3-Hydroxybutanoyl-[acyl-carrier protein] + NADP+ <=> Acetoacetyl-[acp] + NADPH + H+ (R04533, EC 1.1.1.100). Catalysed by 3-oxoacyl-[acyl-carrier protein] reductase: fabG (D7D50_00860), D7D50_10000.
3) (3R)-3-Hydroxybutanoyl-[acyl-carrier protein] <=> But-2-enoyl-[acyl-carrier protein]. (3R)-3-Hydroxybutanoyl-[acyl-carrier protein] <=> But-2-enoyl-[acyl-carrier protein] + H2O (R04428, EC 4.2.1.59). Catalysed by 3-hydroxyacyl-[acyl-carrier-protein] dehydratase: fabZ (D7D50_00845).
4) But-2-enoyl-[acyl-carrier protein] <=> Butyryl-[acp]. Butyryl-[acp] + NAD+ <=> But-2-enoyl-[acyl-carrier protein] + NADH + H+ (R04429, EC 1.3.1.9). Catalysed by enoyl-[acyl-carrier protein] reductase II: fabK (D7D50_00870).
5) Butyryl-[acp] + Malonyl-[acyl-carrier protein] <=> 3-Oxohexanoyl-[acp]. Butyryl-[acp] + Malonyl-[acyl-carrier protein] <=> 3-Oxohexanoyl-[acp] + CO2 + Acyl-carrier protein (R04952, EC 2.3.1.179). Catalysed by 3-oxoacyl-[acyl-carrier-protein] synthase II: fabF.
6) 3-Oxohexanoyl-[acp] <=> (3R)-3-Hydroxyhexanoyl-[acyl-carrier protein]. (3R)-3-Hydroxyhexanoyl-[acyl-carrier protein] + NADP+ <=> 3-Oxohexanoyl-[acp] + NADPH + H+ (R04953, EC 1.1.1.100). Catalysed by 3-oxoacyl-[acyl-carrier protein] reductase: fabG, D7D50_10000.
7) (3R)-3-Hydroxyhexanoyl-[acyl-carrier protein] <=> trans-Hex-2-enoyl-[acp]. (3R)-3-Hydroxyhexanoyl-[acyl-carrier protein] <=> trans-Hex-2-enoyl-[acp] + H2O (R04954, EC 4.2.1.59). Catalysed by 3-hydroxyacyl-[acyl-carrier-protein] dehydratase: fabZ.
8) trans-Hex-2-enoyl-[acp] <=> Hexanoyl-[acp]. Hexanoyl-[acp] + NAD+ <=> trans-Hex-2-enoyl-[acp] + NADH + H+ (R04955, EC 1.3.1.9). Catalysed by enoyl-[acyl-carrier protein] reductase II: fabK.
9) Hexanoyl-[acp] + Malonyl-[acyl-carrier protein] <=> 3-Oxooctanoyl-[acp]. Hexanoyl-[acp] + Malonyl-[acyl-carrier protein] <=> 3-Oxooctanoyl-[acp] + CO2 + Acyl-carrier protein (R04957, EC 2.3.1.179). Catalysed by 3-oxoacyl-[acyl-carrier-protein] synthase II: fabF.
10) 3-Oxooctanoyl-[acp] <=> (3R)-3-Hydroxyoctanoyl-[acyl-carrier protein]. (3R)-3-Hydroxyoctanoyl-[acyl-carrier protein] + NADP+ <=> 3-Oxooctanoyl-[acp] + NADPH + H+ (R04536, EC 1.1.1.100). Catalysed by 3-oxoacyl-[acyl-carrier protein] reductase: fabG, D7D50_10000.
11) (3R)-3-Hydroxyoctanoyl-[acyl-carrier protein] <=> trans-Oct-2-enoyl-[acp]. (3R)-3-Hydroxyoctanoyl-[acyl-carrier protein] <=> trans-Oct-2-enoyl-[acp] + H2O (R04537, EC 4.2.1.59). Catalysed by 3-hydroxyacyl-[acyl-carrier-protein] dehydratase: fabZ.
12) trans-Oct-2-enoyl-[acp] <=> Octanoyl-[acp]. Octanoyl-[acp] + NAD+ <=> trans-Oct-2-enoyl-[acp] + NADH + H+ (R04958, EC 1.3.1.9). Catalysed by enoyl-[acyl-carrier protein] reductase II: fabK.
13) Octanoyl-[acp] + Malonyl-[acyl-carrier protein] <=> 3-Oxodecanoyl-[acp]. Octanoyl-[acp] + Malonyl-[acyl-carrier protein] <=> 3-Oxodecanoyl-[acp] + CO2 + Acyl-carrier protein (R04960, EC 2.3.1.179). Catalysed by 3-oxoacyl-[acyl-carrier-protein] synthase II: fabF.
14) 3-Oxodecanoyl-[acp] <=> (3R)-3-Hydroxydecanoyl-[acyl-carrier protein]. (3R)-3-Hydroxydecanoyl-[acyl-carrier protein] + NADP+ <=> 3-Oxodecanoyl-[acp] + NADPH (R04534, EC 1.1.1.100). Catalysed by 3-oxoacyl-[acyl-carrier protein] reductase: fabG, D7D50_10000.
15) (3R)-3-Hydroxydecanoyl-[acyl-carrier protein] <=> trans-Dec-2-enoyl-[acp]. (3R)-3-Hydroxydecanoyl-[acyl-carrier protein] <=> trans-Dec-2-enoyl-[acp] + H2O (R04535, EC 4.2.1.59). Catalysed by 3-hydroxyacyl-[acyl-carrier-protein] dehydratase: fabZ.
16) trans-Dec-2-enoyl-[acp] <=> Decanoyl-[acp]. Decanoyl-[acp] + NAD+ <=> trans-Dec-2-enoyl-[acp] + NADH + H+ (R04961, EC 1.3.1.9). Catalysed by enoyl-[acyl-carrier protein] reductase II: fabK.
17) Decanoyl-[acp] + Malonyl-[acyl-carrier protein] <=> 3-Oxododecanoyl-[acp]. Decanoyl-[acp] + Malonyl-[acyl-carrier protein] <=> 3-Oxododecanoyl-[acp] + CO2 + Acyl-carrier protein (R04963, EC 2.3.1.179). Catalysed by 3-oxoacyl-[acyl-carrier-protein] synthase II: fabF.
18) 3-Oxododecanoyl-[acp] <=> (3R)-3-Hydroxydodecanoyl-[acyl-carrier protein]. (3R)-3-Hydroxydodecanoyl-[acyl-carrier protein] + NADP+ <=> 3-Oxododecanoyl-[acp] + NADPH + H+ (R04964, EC 1.1.1.100). Catalysed by 3-oxoacyl-[acyl-carrier protein] reductase: fabG, D7D50_10000.
19) (3R)-3-Hydroxydodecanoyl-[acyl-carrier protein] <=> trans-Dodec-2-enoyl-[acp]. (3R)-3-Hydroxydodecanoyl-[acyl-carrier protein] <=> trans-Dodec-2-enoyl-[acp] + H2O (R04965, EC 4.2.1.59). Catalysed by 3-hydroxyacyl-[acyl-carrier-protein] dehydratase: fabZ.
20) trans-Dodec-2-enoyl-[acp] <=> Dodecanoyl-[acyl-carrier protein]. Dodecanoyl-[acyl-carrier protein] + NAD+ <=> trans-Dodec-2-enoyl-[acp] + NADH + H+ (R04724, EC 1.3.1.9). Catalysed by enoyl-[acyl-carrier protein] reductase II: fabK.
21) Dodecanoyl-[acyl-carrier protein] + Malonyl-[acyl-carrier protein] <=> 3-Oxotetradecanoyl-[acp]. Dodecanoyl-[acyl-carrier protein] + Malonyl-[acyl-carrier protein] <=> 3-Oxotetradecanoyl-[acp] + CO2 + Acyl-carrier protein (R04726, EC 2.3.1.179). Catalysed by 3-oxoacyl-[acyl-carrier-protein] synthase II: fabF.
22) 3-Oxotetradecanoyl-[acp] <=> (3R)-3-Hydroxytetradecanoyl-[acyl-carrier protein]. (3R)-3-Hydroxytetradecanoyl-[acyl-carrier protein] + NADP+ <=> 3-Oxotetradecanoyl-[acp] + NADPH + H+ (R04566, EC 1.1.1.100). Catalysed by 3-oxoacyl-[acyl-carrier protein] reductase: fabG, D7D50_10000.
23) (3R)-3-Hydroxytetradecanoyl-[acyl-carrier protein] <=> trans-Tetradec-2-enoyl-[acp]. (3R)-3-Hydroxytetradecanoyl-[acyl-carrier protein] <=> trans-Tetradec-2-enoyl-[acp] + H2O (R04568, EC 4.2.1.59). Catalysed by 3-hydroxyacyl-[acyl-carrier-protein] dehydratase: fabZ.
24) trans-Tetradec-2-enoyl-[acp] <=> Tetradecanoyl-[acp]. Tetradecanoyl-[acp] + NAD+ <=> trans-Tetradec-2-enoyl-[acp] + NADH + H+ (R04966, EC 1.3.1.9). Catalysed by enoyl-[acyl-carrier protein] reductase II: fabK.
25) Tetradecanoyl-[acp] + Malonyl-[acyl-carrier protein] <=> 3-Oxohexadecanoyl-[acp]. Tetradecanoyl-[acp] + Malonyl-[acyl-carrier protein] <=> 3-Oxohexadecanoyl-[acp] + CO2 + Acyl-carrier protein (R04968, EC 2.3.1.179). Catalysed by 3-oxoacyl-[acyl-carrier-protein] synthase II: fabF.
26) 3-Oxohexadecanoyl-[acp] <=> (3R)-3-Hydroxypalmitoyl-[acyl-carrier protein]. (3R)-3-Hydroxypalmitoyl-[acyl-carrier protein] + NADP+ <=> 3-Oxohexadecanoyl-[acp] + NADPH + H+ (R04543, EC 1.1.1.100). Catalysed by 3-oxoacyl-[acyl-carrier protein] reductase: fabG, D7D50_10000.
27) (3R)-3-Hydroxypalmitoyl-[acyl-carrier protein] <=> trans-Hexadec-2-enoyl-[acp]. (3R)-3-Hydroxypalmitoyl-[acyl-carrier protein] <=> trans-Hexadec-2-enoyl-[acp] + H2O (R04544, EC 4.2.1.59). Catalysed by 3-hydroxyacyl-[acyl-carrier-protein] dehydratase: fabZ.
28) trans-Hexadec-2-enoyl-[acp] <=> Hexadecanoyl-[acp]. Hexadecanoyl-[acp] + NAD+ <=> trans-Hexadec-2-enoyl-[acp] + NADH + H+ (R04969, EC 1.3.1.9). Catalysed by enoyl-[acyl-carrier protein] reductase II: fabK.

Valine/isoleucine biosynthesis, pyruvate => valine / 2-oxobutanoate => isoleucine (module M00019, complete in this genome)
1) Pyruvate <=> (S)-2-Acetolactate. (S)-2-Acetolactate + CO2 <=> 2 Pyruvate (R00226, EC 2.2.1.6). Catalysed by acetolactate synthase I/II/III large subunit: D7D50_01055; acetolactate synthase I/III small subunit: ilvN (D7D50_01050).
2) (S)-2-Acetolactate <=> 3-Hydroxy-3-methyl-2-oxobutanoic acid (R05071, EC 1.1.1.86). Catalysed by ketol-acid reductoisomerase: ilvC (D7D50_01045).
3) 3-Hydroxy-3-methyl-2-oxobutanoic acid => (R)-2,3-Dihydroxy-3-methylbutanoate. (R)-2,3-Dihydroxy-3-methylbutanoate + NADP+ <=> 3-Hydroxy-3-methyl-2-oxobutanoic acid + NADPH + H+ (R04440, EC 1.1.1.86). Catalysed by ketol-acid reductoisomerase: ilvC.
- Alternative to steps 2-3: (S)-2-Acetolactate => (R)-2,3-Dihydroxy-3-methylbutanoate. (R)-2,3-Dihydroxy-3-methylbutanoate + NADP+ <=> (S)-2-Acetolactate + NADPH + H+ (R04439, EC 1.1.1.86). Catalysed by ketol-acid reductoisomerase: ilvC.
4) (R)-2,3-Dihydroxy-3-methylbutanoate <=> 3-Methyl-2-oxobutanoic acid. (R)-2,3-Dihydroxy-3-methylbutanoate <=> 3-Methyl-2-oxobutanoic acid + H2O (R04441, EC 4.2.1.9). Catalysed by dihydroxy-acid dehydratase: ilvD (D7D50_02600).
5) 3-Methyl-2-oxobutanoic acid <=> L-Valine. L-Valine + 2-Oxoglutarate <=> 3-Methyl-2-oxobutanoic acid + L-Glutamate (R01214, EC 2.6.1.42). Catalysed by branched-chain amino acid aminotransferase: D7D50_08255.
6) New starting compound: 2-Oxobutanoate <=> (S)-2-Aceto-2-hydroxybutanoate. Pyruvate + 2-Oxobutanoate <=> (S)-2-Aceto-2-hydroxybutanoate + CO2 (R08648, EC 2.2.1.6). Catalysed by acetolactate synthase I/II/III large subunit: D7D50_01055; acetolactate synthase I/III small subunit: ilvN.
7) (S)-2-Aceto-2-hydroxybutanoate <=> (R)-3-Hydroxy-3-methyl-2-oxopentanoate (R05069, EC 1.1.1.86). Catalysed by ketol-acid reductoisomerase: ilvC.
8) (R)-3-Hydroxy-3-methyl-2-oxopentanoate => (R)-2,3-Dihydroxy-3-methylpentanoate. (R)-2,3-Dihydroxy-3-methylpentanoate + NADP+ <=> (R)-3-Hydroxy-3-methyl-2-oxopentanoate + NADPH + H+ (R05068, EC 1.1.1.86). Catalysed by ketol-acid reductoisomerase: ilvC.
9) (R)-2,3-Dihydroxy-3-methylpentanoate <=> (S)-3-Methyl-2-oxopentanoic acid. (R)-2,3-Dihydroxy-3-methylpentanoate <=> (S)-3-Methyl-2-oxopentanoic acid + H2O (R05070, EC 4.2.1.9). Catalysed by dihydroxy-acid dehydratase: ilvD.
10) (S)-3-Methyl-2-oxopentanoic acid <=> L-Isoleucine. L-Isoleucine + 2-Oxoglutarate <=> (S)-3-Methyl-2-oxopentanoic acid + L-Glutamate (R02199, EC 2.6.1.42). Catalysed by branched-chain amino acid aminotransferase: D7D50_08255.

De novo purine biosynthesis, PRPP + glutamine => IMP (module M00048, complete in this genome)
1) 5-Phospho-alpha-D-ribose 1-diphosphate + L-Glutamine <=> 5-Phosphoribosylamine. 5-Phosphoribosylamine + Diphosphate + L-Glutamate <=> L-Glutamine + 5-Phospho-alpha-D-ribose 1-diphosphate + H2O (R01072, EC 2.4.2.14). Catalysed by amidophosphoribosyltransferase: D7D50_02875.
2) 5-Phosphoribosylamine <=> 5'-Phosphoribosylglycinamide. ATP + 5-Phosphoribosylamine + Glycine <=> ADP + Orthophosphate + 5'-Phosphoribosylglycinamide (R04144, EC 6.3.4.13). Catalysed by phosphoribosylamine---glycine ligase: purD (D7D50_02850).
3) 5'-Phosphoribosylglycinamide <=> 5'-Phosphoribosyl-N-formylglycinamide. 10-Formyltetrahydrofolate + 5'-Phosphoribosylglycinamide <=> Tetrahydrofolate + 5'-Phosphoribosyl-N-formylglycinamide (R04325, EC 2.1.2.2). Catalysed by phosphoribosylglycinamide formyltransferase 1: purN (D7D50_02865).
4) 5'-Phosphoribosyl-N-formylglycinamide <=> 2-(Formamido)-N1-(5'-phosphoribosyl)acetamidine. ATP + 5'-Phosphoribosyl-N-formylglycinamide + L-Glutamine + H2O <=> ADP + Orthophosphate + 2-(Formamido)-N1-(5'-phosphoribosyl)acetamidine + L-Glutamate (R04463, EC 6.3.5.3). Catalysed by phosphoribosylformylglycinamidine synthase: D7D50_02880.
5) 2-(Formamido)-N1-(5'-phosphoribosyl)acetamidine <=> Aminoimidazole ribotide. ATP + 2-(Formamido)-N1-(5'-phosphoribosyl)acetamidine <=> ADP + Orthophosphate + Aminoimidazole ribotide (R04208, EC 6.3.3.1). Catalysed by phosphoribosylformylglycinamidine cyclo-ligase: D7D50_02870.
6) Aminoimidazole ribotide <=> 5-Carboxyamino-1-(5-phospho-D-ribosyl)imidazole. ATP + Aminoimidazole ribotide + HCO3- <=> ADP + Orthophosphate + 5-Carboxyamino-1-(5-phospho-D-ribosyl)imidazole (R07404, EC 6.3.4.18). Catalysed by 5-(carboxyamino)imidazole ribonucleotide synthase: purK (D7D50_02840).
7) 5-Carboxyamino-1-(5-phospho-D-ribosyl)imidazole <=> 1-(5-Phospho-D-ribosyl)-5-amino-4-imidazolecarboxylate (R07405, EC 5.4.99.18). Catalysed by 5-(carboxyamino)imidazole ribonucleotide mutase: purE (D7D50_02845).
8) 1-(5-Phospho-D-ribosyl)-5-amino-4-imidazolecarboxylate <=> 1-(5'-Phosphoribosyl)-5-amino-4-(N-succinocarboxamide)-imidazole. ATP + 1-(5-Phospho-D-ribosyl)-5-amino-4-imidazolecarboxylate + L-Aspartate <=> ADP + Orthophosphate + 1-(5'-Phosphoribosyl)-5-amino-4-(N-succinocarboxamide)-imidazole (R04591, EC 6.3.2.6). Catalysed by phosphoribosylaminoimidazole-succinocarboxamide synthase: D7D50_02885.
9) 1-(5'-Phosphoribosyl)-5-amino-4-(N-succinocarboxamide)-imidazole <=> 1-(5'-Phosphoribosyl)-5-amino-4-imidazolecarboxamide. 1-(5'-Phosphoribosyl)-5-amino-4-(N-succinocarboxamide)-imidazole <=> Fumarate + 1-(5'-Phosphoribosyl)-5-amino-4-imidazolecarboxamide (R04559, EC 4.3.2.2). Catalysed by adenylosuccinate lyase: purB (D7D50_02830).
10) 1-(5'-Phosphoribosyl)-5-amino-4-imidazolecarboxamide <=> 1-(5'-Phosphoribosyl)-5-formamido-4-imidazolecarboxamide. 10-Formyltetrahydrofolate + 1-(5'-Phosphoribosyl)-5-amino-4-imidazolecarboxamide <=> Tetrahydrofolate + 1-(5'-Phosphoribosyl)-5-formamido-4-imidazolecarboxamide (R04560, EC 2.1.2.3). Catalysed by phosphoribosylaminoimidazolecarboxamide formyltransferase / IMP cyclohydrolase: purH (D7D50_02860).
11) 1-(5'-Phosphoribosyl)-5-formamido-4-imidazolecarboxamide <=> IMP. IMP + H2O <=> 1-(5'-Phosphoribosyl)-5-formamido-4-imidazolecarboxamide (R01127, EC 3.5.4.10). Catalysed by phosphoribosylaminoimidazolecarboxamide formyltransferase / IMP cyclohydrolase: purH.

Glycolysis (Embden-Meyerhof pathway), glucose => pyruvate (module M00001, complete in this genome)
1) alpha-D-Glucose <=> alpha-D-Glucose 6-phosphate. ATP + alpha-D-Glucose <=> ADP + alpha-D-Glucose 6-phosphate (R01786, EC 2.7.1.2). Catalysed by glucokinase: D7D50_07685.
2) alpha-D-Glucose 6-phosphate <=> D-Fructose 6-phosphate (R13199, EC 5.3.1.9). Catalysed by glucose-6-phosphate isomerase: D7D50_03780.
3) D-Fructose 6-phosphate <=> D-Fructose 1,6-bisphosphate. ATP + D-Fructose 6-phosphate <=> ADP + D-Fructose 1,6-bisphosphate (R00756, EC 2.7.1.11). Catalysed by 6-phosphofructokinase 1: pfkA (D7D50_09180).
4) D-Fructose 1,6-bisphosphate <=> Glycerone phosphate + D-Glyceraldehyde 3-phosphate (R01068, EC 4.1.2.13). Catalysed by fructose-bisphosphate aldolase, class II: D7D50_01380.
5) Glycerone phosphate <=> D-Glyceraldehyde 3-phosphate. D-Glyceraldehyde 3-phosphate <=> Glycerone phosphate (R01015, EC 5.3.1.1). Catalysed by triosephosphate isomerase (TIM): D7D50_06395.
6) D-Glyceraldehyde 3-phosphate <=> 3-Phospho-D-glyceroyl phosphate. D-Glyceraldehyde 3-phosphate + Orthophosphate + NAD+ <=> 3-Phospho-D-glyceroyl phosphate + NADH + H+ (R01061, EC 1.2.1.12). Catalysed by glyceraldehyde 3-phosphate dehydrogenase (phosphorylating): gap (D7D50_04150).
7) 3-Phospho-D-glyceroyl phosphate <=> 3-Phospho-D-glycerate. ATP + 3-Phospho-D-glycerate <=> ADP + 3-Phospho-D-glyceroyl phosphate (R01512, EC 2.7.2.3). Catalysed by phosphoglycerate kinase: pgk (D7D50_04160).
8) 3-Phospho-D-glycerate <=> 2-Phospho-D-glycerate. 2-Phospho-D-glycerate <=> 3-Phospho-D-glycerate (R01518, EC 5.4.2.11). Catalysed by 2,3-bisphosphoglycerate-dependent phosphoglycerate mutase: D7D50_00010, D7D50_04275.
9) 2-Phospho-D-glycerate <=> Phosphoenolpyruvate. 2-Phospho-D-glycerate <=> Phosphoenolpyruvate + H2O (R00658, EC 4.2.1.11). Catalysed by enolase 1/2/3: D7D50_06510.
10) Phosphoenolpyruvate <=> Pyruvate. ATP + Pyruvate <=> ADP + Phosphoenolpyruvate (R00200, EC 2.7.1.40). Catalysed by pyruvate kinase: pyk (D7D50_09175).

Methionine biosynthesis, aspartate => homoserine => methionine (module M00017, complete in this genome)
1) L-Aspartate <=> 4-Phospho-L-aspartate. ATP + L-Aspartate <=> ADP + 4-Phospho-L-aspartate (R00480, EC 2.7.2.4). Catalysed by aspartate kinase: D7D50_00895.
2) 4-Phospho-L-aspartate <=> L-Aspartate 4-semialdehyde. L-Aspartate 4-semialdehyde + Orthophosphate + NADP+ <=> 4-Phospho-L-aspartate + NADPH + H+ (R02291, EC 1.2.1.11). Catalysed by aspartate-semialdehyde dehydrogenase: D7D50_08085.
3) L-Aspartate 4-semialdehyde <=> L-Homoserine. L-Homoserine + NAD+ <=> L-Aspartate 4-semialdehyde + NADH + H+ (R01773, EC 1.1.1.3). Catalysed by homoserine dehydrogenase: D7D50_06835. Alternatively: L-Homoserine + NADP+ <=> L-Aspartate 4-semialdehyde + NADPH + H+ (R01775, EC 1.1.1.3). Catalysed by homoserine dehydrogenase: D7D50_06835.
4) L-Homoserine <=> O-Succinyl-L-homoserine. Succinyl-CoA + L-Homoserine <=> CoA + O-Succinyl-L-homoserine (R01777, EC 2.3.1.46). Catalysed by homoserine O-succinyltransferase/O-acetyltransferase: D7D50_08745.
5) O-Succinyl-L-homoserine <=> L-Cystathionine. O-Succinyl-L-homoserine + L-Cysteine <=> L-Cystathionine + Succinate (R03260, EC 2.5.1.48). Catalysed by cystathionine gamma-synthase: D7D50_05830.
6) From the product of step 3: L-Homoserine <=> O-Phospho-L-homoserine. ATP + L-Homoserine <=> ADP + O-Phospho-L-homoserine (R01771, EC 2.7.1.39). Catalysed by homoserine kinase: D7D50_06840.
7) O-Phospho-L-homoserine <=> L-Cystathionine. Reaction R13363. No gene is listed for this step.
8) L-Cystathionine <=> L-Homocysteine. L-Cystathionine + H2O <=> L-Homocysteine + Ammonia + Pyruvate (R01286, EC 4.4.1.13). Catalysed by cysteine-S-conjugate beta-lyase: D7D50_05835.
9) L-Homocysteine <=> L-Methionine. 5-Methyltetrahydropteroyltri-L-glutamate + L-Homocysteine <=> Tetrahydropteroyltri-L-glutamate + L-Methionine (R04405, EC 2.1.1.14). Catalysed by 5-methyltetrahydropteroyltriglutamate--homocysteine methyltransferase: D7D50_05035.

UDP-MurNAc biosynthesis, Fru-6P => UDP-MurNAc (module M00995, complete in this genome)
1) D-Fructose 6-phosphate <=> D-Glucosamine 6-phosphate. L-Glutamine + D-Fructose 6-phosphate <=> L-Glutamate + D-Glucosamine 6-phosphate (R00768, EC 2.6.1.16). Catalysed by glutamine---fructose-6-phosphate transaminase (isomerizing): glmS (D7D50_01550).
2) D-Glucosamine 6-phosphate <=> alpha-D-Glucosamine 1-phosphate. alpha-D-Glucosamine 1-phosphate <=> D-Glucosamine 6-phosphate (R02060, EC 5.4.2.10). Catalysed by phosphoglucosamine mutase: D7D50_09295.
3) alpha-D-Glucosamine 1-phosphate <=> N-Acetyl-alpha-D-glucosamine 1-phosphate. Acetyl-CoA + alpha-D-Glucosamine 1-phosphate <=> CoA + N-Acetyl-alpha-D-glucosamine 1-phosphate (R05332, EC 2.3.1.157). Catalysed by bifunctional UDP-N-acetylglucosamine pyrophosphorylase / glucosamine-1-phosphate N-acetyltransferase: glmU (D7D50_09835).
4) N-Acetyl-alpha-D-glucosamine 1-phosphate <=> UDP-N-acetyl-alpha-D-glucosamine. UTP + N-Acetyl-alpha-D-glucosamine 1-phosphate <=> Diphosphate + UDP-N-acetyl-alpha-D-glucosamine (R00416, EC 2.7.7.23). Catalysed by bifunctional UDP-N-acetylglucosamine pyrophosphorylase / glucosamine-1-phosphate N-acetyltransferase: glmU.
5) UDP-N-acetyl-alpha-D-glucosamine <=> UDP-N-acetyl-3-(1-carboxyvinyl)-D-glucosamine. Phosphoenolpyruvate + UDP-N-acetyl-alpha-D-glucosamine <=> UDP-N-acetyl-3-(1-carboxyvinyl)-D-glucosamine + Orthophosphate (R00660, EC 2.5.1.7). Catalysed by UDP-N-acetylglucosamine 1-carboxyvinyltransferase: D7D50_07045, murA (D7D50_09370).
6) UDP-N-acetyl-3-(1-carboxyvinyl)-D-glucosamine <=> UDP-N-acetylmuramate. UDP-N-acetylmuramate + NAD+ <=> UDP-N-acetyl-3-(1-carboxyvinyl)-D-glucosamine + NADH + H+ (R03191, EC 1.3.1.98). Catalysed by UDP-N-acetylmuramate dehydrogenase: murB (D7D50_06850). Alternatively: UDP-N-acetylmuramate + NADP+ <=> UDP-N-acetyl-3-(1-carboxyvinyl)-D-glucosamine + NADPH + H+ (R03192, EC 1.3.1.98). Catalysed by UDP-N-acetylmuramate dehydrogenase: murB.

Tryptophan biosynthesis, chorismate => tryptophan (module M00023, complete in this genome)
1) Chorismate <=> Anthranilate. Chorismate + Ammonia <=> Anthranilate + Pyruvate + H2O (R00985, EC 4.1.3.27). Catalysed by anthranilate synthase component I: trpE (D7D50_06690); anthranilate synthase component II: D7D50_06695. Alternatively: Chorismate + L-Glutamine <=> Anthranilate + Pyruvate + L-Glutamate (R00986, EC 4.1.3.27). Catalysed by anthranilate synthase component I: trpE; anthranilate synthase component II: D7D50_06695.
2) Anthranilate <=> N-(5-Phospho-D-ribosyl)anthranilate. N-(5-Phospho-D-ribosyl)anthranilate + Diphosphate <=> Anthranilate + 5-Phospho-alpha-D-ribose 1-diphosphate (R01073, EC 2.4.2.18). Catalysed by anthranilate phosphoribosyltransferase: trpD (D7D50_06700).
3) N-(5-Phospho-D-ribosyl)anthranilate <=> 1-(2-Carboxyphenylamino)-1-deoxy-D-ribulose 5-phosphate (R03509, EC 5.3.1.24). Catalysed by phosphoribosylanthranilate isomerase: D7D50_06710.
4) 1-(2-Carboxyphenylamino)-1-deoxy-D-ribulose 5-phosphate <=> Indoleglycerol phosphate. 1-(2-Carboxyphenylamino)-1-deoxy-D-ribulose 5-phosphate <=> Indoleglycerol phosphate + CO2 + H2O (R03508, EC 4.1.1.48). Catalysed by indole-3-glycerol phosphate synthase: trpC (D7D50_06705).
5) Indoleglycerol phosphate <=> L-Tryptophan. L-Serine + Indoleglycerol phosphate <=> L-Tryptophan + D-Glyceraldehyde 3-phosphate + H2O (R02722, EC 4.2.1.20). Catalysed by tryptophan synthase alpha chain: D7D50_06720; tryptophan synthase beta chain: trpB (D7D50_00225), trpB (D7D50_06715).

Histidine degradation, histidine => N-formiminoglutamate => glutamate (module M00045, complete in this genome)
1) L-Histidine <=> Urocanate. L-Histidine <=> Urocanate + Ammonia (R01168, EC 4.3.1.3). Catalysed by histidine ammonia-lyase: hutH (D7D50_05055).
2) Urocanate <=> 4-Imidazolone-5-propanoate. 4-Imidazolone-5-propanoate <=> Urocanate + H2O (R02914, EC 4.2.1.49). Catalysed by urocanate hydratase: D7D50_05085.
3) 4-Imidazolone-5-propanoate <=> N-Formimino-L-glutamate. 4-Imidazolone-5-propanoate + H2O <=> N-Formimino-L-glutamate (R02288, EC 3.5.2.7). Catalysed by imidazolonepropionase: D7D50_05090.
4) N-Formimino-L-glutamate <=> N-Formyl-L-glutamate. Reaction R02286. No gene is listed for this step.
5) N-Formyl-L-glutamate <=> L-Glutamate. Reaction R00525. No gene is listed for this step.
- Alternative to steps 4-5: N-Formimino-L-glutamate <=> L-Glutamate. N-Formimino-L-glutamate + H2O <=> L-Glutamate + Formamide (R02285, EC 3.5.3.8). Catalysed by formiminoglutamase: hutG (D7D50_05050). Alternatively: 5-Formiminotetrahydrofolate + L-Glutamate <=> Tetrahydrofolate + N-Formimino-L-glutamate (R02287, EC 2.1.2.5). Catalysed by glutamate formiminotransferase / 5-formyltetrahydrofolate cyclo-ligase: ftcD (D7D50_05080).

Pentose phosphate pathway, oxidative phase, glucose-6P => ribulose-5P (module M00006, complete in this genome)
1) beta-D-Glucose 6-phosphate <=> D-Glucono-1,5-lactone 6-phosphate. beta-D-Glucose 6-phosphate + NADP+ <=> D-Glucono-1,5-lactone 6-phosphate + NADPH + H+ (R02736, EC 1.1.1.363, 1.1.1.49). Catalysed by glucose-6-phosphate 1-dehydrogenase: D7D50_06245. Alternatively: beta-D-Glucose 6-phosphate + NAD+ <=> D-Glucono-1,5-lactone 6-phosphate + NADH + H+ (R10907, EC 1.1.1.363). Catalysed by glucose-6-phosphate 1-dehydrogenase: D7D50_06245.
2) D-Glucono-1,5-lactone 6-phosphate <=> 6-Phospho-D-gluconate. D-Glucono-1,5-lactone 6-phosphate + H2O <=> 6-Phospho-D-gluconate (R02035, EC 3.1.1.31). Catalysed by 6-phosphogluconolactonase: D7D50_06520.
3) 6-Phospho-D-gluconate <=> D-Ribulose 5-phosphate. 6-Phospho-D-gluconate + NADP+ <=> D-Ribulose 5-phosphate + CO2 + NADPH + H+ (R01528, EC 1.1.1.44). Catalysed by 6-phosphogluconate dehydrogenase: gndA (D7D50_05515). Alternatively: 6-Phospho-D-gluconate + NAD+ <=> D-Ribulose 5-phosphate + CO2 + NADH + H+ (R10221, EC 1.1.1.343). Catalysed by 6-phosphogluconate dehydrogenase: gndA.

C1-unit interconversion, prokaryotes (module M00140, complete in this genome)
1) Tetrahydrofolate <=> 5,10-Methylenetetrahydrofolate. 5,10-Methylenetetrahydrofolate + Glycine + H2O <=> Tetrahydrofolate + L-Serine (R00945, EC 2.1.2.1). Catalysed by glycine hydroxymethyltransferase: D7D50_07890.
2) 5,10-Methylenetetrahydrofolate <=> 5,10-Methenyltetrahydrofolate. 5,10-Methylenetetrahydrofolate + NADP+ <=> 5,10-Methenyltetrahydrofolate + NADPH (R01220, EC 1.5.1.5). Catalysed by methylenetetrahydrofolate dehydrogenase (NADP+) / methenyltetrahydrofolate cyclohydrolase: D7D50_00080.
3) 5,10-Methenyltetrahydrofolate <=> 10-Formyltetrahydrofolate. 5,10-Methenyltetrahydrofolate + H2O <=> 10-Formyltetrahydrofolate + H+ (R01655, EC 3.5.4.9). Catalysed by methylenetetrahydrofolate dehydrogenase (NADP+) / methenyltetrahydrofolate cyclohydrolase: D7D50_00080; methenyltetrahydrofolate cyclohydrolase: D7D50_05075.
4) 10-Formyltetrahydrofolate <=> Tetrahydrofolate. Tetrahydrofolate + Formate + ATP <=> ADP + Orthophosphate + 10-Formyltetrahydrofolate (R00943, EC 6.3.4.3). Catalysed by formate--tetrahydrofolate ligase: D7D50_05070, D7D50_08110.

Coenzyme A biosynthesis, pantothenate => CoA (module M00120, complete in this genome)
1) Pantothenate <=> D-4'-Phosphopantothenate. ATP + Pantothenate <=> ADP + D-4'-Phosphopantothenate (R03018, EC 2.7.1.33). Catalysed by type I pantothenate kinase: D7D50_06785.
2) D-4'-Phosphopantothenate <=> (R)-4'-Phosphopantothenoyl-L-cysteine. CTP + D-4'-Phosphopantothenate + L-Cysteine <=> CMP + Diphosphate + (R)-4'-Phosphopantothenoyl-L-cysteine (R04231, EC 6.3.2.5). Catalysed by phosphopantothenate---cysteine ligase (CTP): D7D50_08115.
3) (R)-4'-Phosphopantothenoyl-L-cysteine <=> Pantetheine 4'-phosphate. (R)-4'-Phosphopantothenoyl-L-cysteine <=> Pantetheine 4'-phosphate + CO2 (R03269, EC 4.1.1.36). Catalysed by phosphopantothenoylcysteine decarboxylase: coaC (D7D50_08120).
4) Pantetheine 4'-phosphate <=> Dephospho-CoA. ATP + Pantetheine 4'-phosphate <=> Diphosphate + Dephospho-CoA (R03035, EC 2.7.7.3). Catalysed by pantetheine-phosphate adenylyltransferase: coaD (D7D50_00255).
5) Dephospho-CoA <=> CoA. ATP + Dephospho-CoA <=> ADP + CoA (R00130, EC 2.7.1.24). Catalysed by dephospho-CoA kinase: D7D50_06070.

Galactose degradation, Leloir pathway, galactose => alpha-D-glucose-1P (module M00632, complete in this genome)
1) D-Galactose <=> alpha-D-Galactose (R10619, EC 5.1.3.3). Catalysed by aldose 1-epimerase: D7D50_02785.
2) alpha-D-Galactose <=> alpha-D-Galactose 1-phosphate. ATP + alpha-D-Galactose <=> ADP + alpha-D-Galactose 1-phosphate (R01092, EC 2.7.1.6). Catalysed by galactokinase: D7D50_08940.
3) alpha-D-Galactose 1-phosphate + UDP-glucose <=> UDP-alpha-D-galactose + D-Glucose 1-phosphate. UDP-glucose + alpha-D-Galactose 1-phosphate <=> D-Glucose 1-phosphate + UDP-alpha-D-galactose (R00955, EC 2.7.7.12). Catalysed by UDPglucose--hexose-1-phosphate uridylyltransferase: galT (D7D50_08935).
4) UDP-alpha-D-galactose <=> UDP-glucose. UDP-glucose <=> UDP-alpha-D-galactose (R00291, EC 5.1.3.2). Catalysed by UDP-glucose 4-epimerase: galE (D7D50_06880), galE (D7D50_08930).

Leucine biosynthesis, 2-oxoisovalerate => 2-oxoisocaproate (module M00432, complete in this genome)
1) 3-Methyl-2-oxobutanoic acid + Acetyl-CoA <=> alpha-Isopropylmalate. alpha-Isopropylmalate + CoA <=> Acetyl-CoA + 3-Methyl-2-oxobutanoic acid + H2O (R01213, EC 2.3.3.13). Catalysed by 2-isopropylmalate synthase: D7D50_08350.
2) alpha-Isopropylmalate => (2R,3S)-3-Isopropylmalate. alpha-Isopropylmalate <=> 2-Isopropylmaleate + H2O (R03968, EC 4.2.1.33). Catalysed by 3-isopropylmalate/(R)-2-methylmalate dehydratase large subunit: leuC (D7D50_08335); 3-isopropylmalate/(R)-2-methylmalate dehydratase small subunit: leuD (D7D50_08330). Then: (2R,3S)-3-Isopropylmalate <=> 2-Isopropylmaleate + H2O (R04001, EC 4.2.1.33). Catalysed by 3-isopropylmalate/(R)-2-methylmalate dehydratase large subunit: leuC; 3-isopropylmalate/(R)-2-methylmalate dehydratase small subunit: leuD.
3) (2R,3S)-3-Isopropylmalate <=> 4-Methyl-2-oxopentanoate. (2R,3S)-3-Isopropylmalate + NAD+ <=> (2S)-2-Isopropyl-3-oxosuccinate + NADH + H+ (R04426, EC 1.1.1.85). Catalysed by 3-isopropylmalate dehydrogenase: leuB (D7D50_08345). Then: 4-Methyl-2-oxopentanoate + CO2 <=> (2S)-2-Isopropyl-3-oxosuccinate (R01652). Non-enzymatic.

Fatty acid biosynthesis, initiation (module M00082, complete in this genome)
1) Acetyl-CoA <=> Malonyl-CoA. ATP + Acetyl-CoA + HCO3- <=> ADP + Orthophosphate + Malonyl-CoA (R00742, EC 6.4.1.2). Catalysed by acetyl-CoA carboxylase, biotin carboxylase subunit: D7D50_00840; acetyl-CoA carboxylase carboxyl transferase subunit alpha: D7D50_00830; acetyl-CoA carboxylase carboxyl transferase subunit beta: D7D50_00835; acetyl-CoA carboxylase biotin carboxyl carrier protein: D7D50_00850.
2) Malonyl-CoA <=> Malonyl-[acyl-carrier protein]. Malonyl-CoA + Acyl-carrier protein <=> CoA + Malonyl-[acyl-carrier protein] (R01626, EC 2.3.1.39). Catalysed by [acyl-carrier-protein] S-malonyltransferase: fabD (D7D50_00865).
3) From the substrate of step 1: Acetyl-CoA <=> Acetyl-[acyl-carrier protein]. Reaction R01624. No gene is listed for this step.
4) Acetyl-[acyl-carrier protein] + Malonyl-[acyl-carrier protein] <=> Acetoacetyl-[acp]. Reaction R04355 (fabF), as in step 1 of module M00083.
- Alternative to steps 3-4: Acetyl-CoA + Malonyl-[acyl-carrier protein] <=> Acetoacetyl-[acp]. Acetyl-CoA + Malonyl-[acyl-carrier protein] <=> Acetoacetyl-[acp] + CoA + CO2 (R10707, EC 2.3.1.180). Catalysed by 3-oxoacyl-[acyl-carrier-protein] synthase III: D7D50_00880.

dTDP-L-Rha biosynthesis, Glc-1P => dTDP-L-Rha (module M00793, complete in this genome)
1) D-Glucose 1-phosphate <=> dTDP-glucose. dTTP + D-Glucose 1-phosphate <=> Diphosphate + dTDP-glucose (R02328, EC 2.7.7.24). Catalysed by glucose-1-phosphate thymidylyltransferase: rfbA (D7D50_08700).
2) dTDP-glucose <=> dTDP-4-oxo-6-deoxy-D-glucose. dTDP-glucose <=> dTDP-4-oxo-6-deoxy-D-glucose + H2O (R06513, EC 4.2.1.46). Catalysed by dTDP-glucose 4,6-dehydratase: rfbB (D7D50_08690).
3) dTDP-4-oxo-6-deoxy-D-glucose <=> dTDP-4-dehydro-beta-L-rhamnose (R06514, EC 5.1.3.13). Catalysed by dTDP-4-dehydrorhamnose 3,5-epimerase: D7D50_08695.
4) dTDP-4-dehydro-beta-L-rhamnose <=> dTDP-L-rhamnose. dTDP-L-rhamnose + NADP+ <=> dTDP-4-dehydro-beta-L-rhamnose + NADPH + H+ (R02777, EC 1.1.1.133). Catalysed by dTDP-4-dehydrorhamnose reductase: rfbD (D7D50_06920).

Glycogen biosynthesis, glucose-1P => glycogen/starch (module M00854, complete in this genome)
1) D-Glucose 1-phosphate <=> UDP-glucose. UTP + D-Glucose 1-phosphate <=> Diphosphate + UDP-glucose (R00289, EC 2.7.7.9). Catalysed by UTP--glucose-1-phosphate uridylyltransferase: galU (D7D50_03840).
2) UDP-glucose <=> Amylose. Reaction R00292. No gene is listed for this step.
3) From the substrate of step 1: D-Glucose 1-phosphate <=> ADP-glucose. ATP + D-Glucose 1-phosphate <=> Diphosphate + ADP-glucose (R00948, EC 2.7.7.27). Catalysed by glucose-1-phosphate adenylyltransferase: glgD (D7D50_09430), D7D50_09435.
4) ADP-glucose <=> Amylose. ADP-glucose + Amylose <=> ADP + Amylose (R02421, EC 2.4.1.21). Catalysed by starch synthase: glgA (D7D50_09425).
5) Amylose <=> Starch (R02110, EC 2.4.1.18). Catalysed by 1,4-alpha-glucan branching enzyme: glgB (D7D50_09440).

C10-C20 isoprenoid biosynthesis, bacteria (module M00364, complete in this genome)
1) Dimethylallyl diphosphate + Isopentenyl diphosphate <=> Geranyl diphosphate. Dimethylallyl diphosphate + Isopentenyl diphosphate <=> Diphosphate + Geranyl diphosphate (R01658, EC 2.5.1.1). Catalysed by geranylgeranyl diphosphate synthase, type II: D7D50_00055.
